Cardiolipin Biosynthesis CL(18:2(9Z,12Z)/18:4(6Z,9Z,12Z,15Z)/16:1(9Z)/20:3(11Z,14Z,17Z)) (PW301352)

Organism: Mus musculus
Category: Metabolic
Propagated by homology from PW219499

Summary
Cardiolipin (CL) is an important component of the inner mitochondrial membrane where it constitutes about 20% of the total lipid composition. It is essential for the optimal function of numerous enzymes that are involved in mitochondrial energy metabolism (Wikipedia). Cardiolipin biosynthesis occurs mainly in the mitochondria, but there also exists an alternative synthesis route for CDP-diacylglycerol that takes place in the endoplasmic reticulum. This second route may supplement this pathway. All membrane-localized enzymes are coloured dark green in the image. First, dihydroxyacetone phosphate (or glycerone phosphate) from glycolysis is used by the cytosolic enzyme glycerol-3-phosphate dehydrogenase [NAD(+)] to synthesize sn-glycerol 3-phosphate. Second, the mitochondrial outer membrane enzyme glycerol-3-phosphate acyltransferase esterifies an acyl-group to the sn-1 position of sn-glycerol 3-phosphate to form 1-acyl-sn-glycerol 3-phosphate (lysophosphatidic acid or LPA). Third, the enzyme 1-acyl-sn-glycerol-3-phosphate acyltransferase converts LPA into phosphatidic acid (PA or 1,2-diacyl-sn-glycerol 3-phosphate) by esterifying an acyl-group to the sn-2 position of the glycerol backbone. PA is then transferred to the inner mitochondrial membrane to continue cardiolipin synthesis. Fourth, magnesium-dependent phosphatidate cytidylyltransferase catalyzes the conversion of PA into CDP-diacylglycerol. Fifth, CDP-diacylglycerol--glycerol-3-phosphate 3-phosphatidyltransferase synthesizes phosphatidylglycerophosphate (PGP). Sixth, phosphatidylglycerophosphatase and protein-tyrosine phosphatase dephosphorylates PGP to form phosphatidylglycerol (PG). Last, cardiolipin synthase catalyzes the synthesis of cardiolipin by transferring a phosphatidyl group from a second CDP-diacylglycerol to PG. It requires a divalent metal cation cofactor.

Proteins
Glycerol-3-phosphate dehydrogenase [NAD(+)], cytoplasmic (Gpd1, P13707); Glycerol-3-phosphate dehydrogenase [NAD(+)], cytoplasmic (Gpd1, Q5DTS5); 1-Acyl-sn-glycerol-3-phosphate acyltransferase epsilon (Agpat5, Q9D1E8); 1-acyl-sn-glycerol-3-phosphate acyltransferase epsilon (Agpat5, Q8CGN6); Phosphatidate cytidylyltransferase 2 (Cds2, Q99L43); Phosphatidate cytidylyltransferase 2 (Cds2, Q6NSU1); CDP-diacylglycerol--glycerol-3-phosphate 3-phosphatidyltransferase, mitochondrial (Pgs1, Q8BHF7); CDP-diacylglycerol--glycerol-3-phosphate 3-phosphatidyltransferase, mitochondrial (Pgs1, Q8R4R7); Phosphatidylglycerophosphatase and protein-tyrosine phosphatase 1 (Ptpmt1, Q66GT5); Phosphatidylglycerophosphatase and protein-tyrosine phosphatase 1 (Ptpmt1, Q9D622); Glycerol-3-phosphate acyltransferase; Cardiolipin synthase

Genes in the diagram
Gpam, Crls1

Metabolites
Coenzyme A; Cytidine monophosphate; Cytidine triphosphate; Dihydroxyacetone phosphate; Glycerol 3-phosphate; Hydrogen Ion; Linoleoyl-CoA; LysoPA(18:2(9Z,12Z)/0:0); NAD; NADH; PA(18:2(9Z,12Z)/18:4(6Z,9Z,12Z,15Z)); PG(16:0/16:0); Phosphate; Pyrophosphate; Stearidonoyl-CoA; Water

Reactions among these elements
1. Dihydroxyacetone phosphate + NADH => Glycerol 3-phosphate + NAD; catalysed by Glycerol-3-phosphate dehydrogenase [NAD(+)], cytoplasmic (Gpd1)
2. Linoleoyl-CoA + Glycerol 3-phosphate => Coenzyme A + LysoPA(18:2(9Z,12Z)/0:0); catalysed by Glycerol-3-phosphate acyltransferase (Gpam), glycerol-3-phosphate acyltransferase
3. LysoPA(18:2(9Z,12Z)/0:0) + Stearidonoyl-CoA => Coenzyme A + PA(18:2(9Z,12Z)/18:4(6Z,9Z,12Z,15Z)); catalysed by 1-Acyl-sn-glycerol-3-phosphate acyltransferase epsilon